SRR9219980.asm1 (Gibbons-Lab/2021_microbiome_course_data): Nucleotide Salvage Pathway
Organism: an organism or community that the file does not name
124 reactions and 93 genes.
The model file names no subsystems; reactions are grouped by the subsystem or pathway that their identifiers have in BiGG, VMH, KEGG or MetaCyc, so a group may be only a fragment of its pathway.

- 2',3'-Cyclic UMP + H2O → 3 UMP + H+ in the periplasm. 2',3'-cyclic-nucleotide phosphodiesterase (UMP) (periplasm) (EC 3.1.4.16), encoded by k141_246_36.
- 3 UMP + H2O → Phosphate + Uridine in the periplasm. 3'-nucleotidase (UMP) (periplasm) (EC 3.1.3.6), encoded by k141_246_36.
- 2',3'-Cyclic CMP + H2O → 3 CMP + H+ in the periplasm. 2',3'-cyclic-nucleotide phosphodiesterase (CMP) (periplasm) (EC 3.1.4.16), encoded by k141_246_36.
- 3 CMP + H2O → Cytidine + Phosphate in the periplasm. 3'-nucleotidase (CMP) (periplasm) (EC 3.1.3.6), encoded by k141_108_47 or k141_246_36.
- 2',3'-Cyclic AMP + H2O → 3 AMP + H+ in the periplasm. 2',3'-cyclic-nucleotide phosphodiesterase (AMP) (periplasm) (EC 3.1.4.16), encoded by k141_246_36.
- 3 AMP + H2O → Adenosine + Phosphate in the periplasm. 3'-nucleotidase (AMP) (periplasm) (EC 3.1.3.6), encoded by k141_108_47 or k141_246_36.
- 2',3'-Cyclic GMP + H2O → Guanosine 3 phosphate + H+ in the periplasm. 2',3'-cyclic-nucleotide phosphodiesterase (GMP) (periplasm) (EC 3.1.4.16), encoded by k141_246_36.
- Guanosine 3 phosphate + H2O → Guanosine + Phosphate in the periplasm. 3'-nucleotidase (GMP) (periplasm) (EC 3.1.3.6), encoded by k141_246_36.
- AMP + ATP ⇌ 2 ADP in the cytosol. Adenylate kinase (EC 2.7.4.3), encoded by k141_93_81.
- AMP + GTP ⇌ ADP + GDP in the cytosol. Adentylate kinase (GTP) (EC 2.7.4.10, 2.7.4.4), encoded by k141_196_22 or k141_93_81.
- ATP → CAMP + Diphosphate in the cytosol. Adenylate cyclase (EC 4.6.1.1), encoded by k141_175_39.
- CAMP + H2O → AMP + H+ in the cytosol. 3',5'-cyclic-nucleotide phosphodiesterase (EC 3.1.4.17, 3.1.4.53), encoded by k141_174_4.
- ADPribose + H2O → AMP + 2 H+ + Alpha-D-Ribose 5-phosphate in the cytosol. ADPribose diphosphatase (EC 3.6.1.13), encoded by k141_33_70.
- 2 ATP + H+ → P1,P4-Bis(5'-adenosyl) tetraphosphate + Diphosphate in the cytosol. Ap4A synthetase (EC 2.7.7), encoded by k141_200_4.
- P1,P4-Bis(5'-adenosyl) tetraphosphate + H2O → 2 ADP + 2 H+ in the cytosol. Ap4A hydrolase (EC 3.6.1.41), no gene assigned.
- ATP + H2O + H+ → ITP + Ammonium in the cytosol. ATP amine hydrolysis (spontaneous) (EC 3.5.4.17, 3.5.4.18), spontaneous (no gene).
- AMP + ITP ⇌ ADP + IDP in the cytosol. Adentylate kinase (ITP), encoded by k141_93_81.
- H2O + ITP → H+ + IDP + Phosphate in the cytosol. Nucleoside-triphosphatase (ITP) (EC 3.6.1.5), encoded by k141_196_33.
- H2O + ITP → H+ + IMP + Diphosphate in the cytosol. Nucleoside triphosphate pyrophosphorylase (itp) (EC 3.6.1.-, 3.6.1.8, 3.6.1.9), encoded by k141_164_82 or k141_35_34.
- H2O + IMP → Inosine + Phosphate in the cytosol. 5'-nucleotidase (IMP) (EC 3.1.3.5, 3.1.3.99), encoded by k141_108_47.
- Inosine + Phosphate ⇌ Hypoxanthine + Alpha-D-Ribose 1-phosphate in the cytosol. Purine-nucleoside phosphorylase (Inosine) (EC 2.4.2.1, 2.4.2.15), encoded by k141_177_118 or k141_99_62.
- H2O + Hypoxanthine + NAD+ → H+ + NADH + Xanthine in the cytosol. Hypoxanthine dehydrogenase (EC 1.17.1.4), encoded by k141_188_108 or k141_249_47 or k141_249_48 or k141_249_50 or k141_249_52 or k141_29_20 or (k141_188_108 and k141_188_110) or (k141_188_108 and k141_29_20) or (k141_249_48 and k141_29_19) or (k141_249_47 and k141_249_48 and k141_249_50) or (k141_29_19 and k141_29_20 and k141_29_21).
- Phosphate + Xanthosine ⇌ Alpha-D-Ribose 1-phosphate + Xanthine in the cytosol. Purine-nucleoside phosphorylase (Xanthosine) (EC 2.4.2.-, 2.4.2.1), encoded by k141_177_118 or k141_99_62.
- Adenosine + Phosphate ⇌ Adenine + Alpha-D-Ribose 1-phosphate in the cytosol. Purine-nucleoside phosphorylase (Adenosine) (EC 2.4.2.1), encoded by k141_177_118 or k141_187_1 or k141_99_62.
- Adenine + H2O + H+ → Hypoxanthine + Ammonium in the cytosol. Adenine deaminase (EC 3.5.4.2), encoded by k141_172_49.
- Hypoxanthine + 5-Phospho-alpha-D-ribose 1-diphosphate → IMP + Diphosphate in the cytosol. Hypoxanthine phosphoribosyltransferase (Hypoxanthine) (EC 2.4.2.8), encoded by k141_173_9 or k141_200_10.
- Deoxyinosine + Phosphate ⇌ 2-Deoxy-D-ribose 1-phosphate + Hypoxanthine in the cytosol. Purine-nucleoside phosphorylase (Deoxyinosine) (EC 2.4.2.1, 2.4.2.4), encoded by k141_177_118 or k141_99_62.
- Deoxyuridine + Phosphate ⇌ 2-Deoxy-D-ribose 1-phosphate + Uracil in the cytosol. Deoxyuridine phosphorylase (EC 2.4.2.1, 2.4.2.2, 2.4.2.3, 2.4.2.4), encoded by k141_177_118 or k141_193_8 or k141_99_62.
- Deoxyadenosine + Phosphate ⇌ 2-Deoxy-D-ribose 1-phosphate + Adenine in the cytosol. Purine-nucleoside phosphorylase (Deoxyadenosine) (EC 2.4.2.1), encoded by k141_177_118 or k141_99_62.
- Deoxyguanosine + Phosphate ⇌ 2-Deoxy-D-ribose 1-phosphate + Guanine in the cytosol. Purine-nucleoside phosphorylase (Deoxyguanosine) (EC 2.4.2.1, 2.4.2.4), encoded by k141_177_118 or k141_99_62.
- Phosphate + Thymidine ⇌ 2-Deoxy-D-ribose 1-phosphate + Thymine in the cytosol. Thymidine phosphorylase (EC 2.4.2.2, 2.4.2.4), encoded by k141_99_62.
- Guanine + H2O + H+ → Ammonium + Xanthine in the cytosol. Guanine deaminase (EC 3.5.4.3), encoded by k141_169_1.
- H2O + NAD+ + Xanthine → H+ + NADH + Urate in the cytosol. Xanthine dehydrogenase (EC 1.17.1.4), encoded by k141_249_47 or k141_249_50 or k141_249_52 or (k141_188_108 and k141_29_20) or (k141_249_48 and k141_29_19) or (k141_249_47 and k141_249_48 and k141_249_50) or (k141_29_19 and k141_29_20 and k141_29_21).
- 5-Phospho-alpha-D-ribose 1-diphosphate + Xanthine → Diphosphate + Xanthosine 5'-phosphate in the cytosol. Xanthine phosphoribosyltransferase (EC 2.4.2.22, 2.4.2.8), encoded by k141_173_9 or k141_200_10 or k141_239_39.
- H2O + Xanthosine 5'-phosphate → Phosphate + Xanthosine in the cytosol. 5'-nucleotidase (XMP) (EC 3.1.3.5), encoded by k141_108_47 or k141_246_36.
- Guanine + 5-Phospho-alpha-D-ribose 1-diphosphate → GMP + Diphosphate in the cytosol. Guanine phosphoribosyltransferase (EC 2.4.2.22, 2.4.2.7, 2.4.2.8), encoded by k141_173_9 or k141_200_10 or k141_40_33.
- ATP + GMP ⇌ ADP + GDP in the cytosol. Guanylate kinase (GMP:ATP) (EC 2.7.4.8), encoded by k141_196_22.
- GMP + H2O → Guanosine + Phosphate in the cytosol. 5'-nucleotidase (GMP) (EC 3.1.3.5), encoded by k141_108_47 or k141_226_87 or k141_246_36.
- Guanosine + Phosphate ⇌ Guanine + Alpha-D-Ribose 1-phosphate in the cytosol. Purine-nucleoside phosphorylase (Guanosine) (EC 2.4.2.1, 2.4.2.15), encoded by k141_177_118 or k141_99_62.
- Phosphate + Uridine ⇌ Alpha-D-Ribose 1-phosphate + Uracil in the cytosol. Pyrimidine-nucleoside phosphorylase (uracil) (EC 2.4.2.2, 2.4.2.3), encoded by k141_193_8.
- 5,6-dihydrouracil + NAD+ ⇌ H+ + NADH + Uracil in the cytosol. Dihydrouracil dehydrogenase (NAD) (EC 1.3.1.1), encoded by k141_4_9.
- 5-Phospho-alpha-D-ribose 1-diphosphate + Uracil → Diphosphate + UMP in the cytosol. Uracil phosphoribosyltransferase (EC 2.4.2.9), encoded by k141_36_36 or k141_40_89.
- H2O + UMP → Phosphate + Uridine in the cytosol. 5'-nucleotidase (UMP) (EC 3.1.3.5), encoded by k141_108_47 or k141_208_1 or k141_226_87 or k141_246_36.
- ATP + Uridine → ADP + H+ + UMP in the cytosol. Uridine kinase  ATPUridine (EC 2.7.1.213, 2.7.1.48), encoded by k141_105_25 or k141_40_52.
- ATP + UMP ⇌ ADP + UDP in the cytosol. UMP kinase (EC 2.7.4.14, 2.7.4.22, 2.7.4.4), encoded by k141_154_43 or k141_225_22 or k141_33_68 or (k141_154_43 and k141_33_68).
- GTP + Uridine → GDP + H+ + UMP in the cytosol. Uridine kinase (GTP:Uridine) (EC 2.7.1.48), encoded by k141_105_25 or k141_40_52.
- Adenine + 5-Phospho-alpha-D-ribose 1-diphosphate → AMP + Diphosphate in the cytosol. Adenine phosphoribosyltransferase (EC 2.4.2.7, 2.4.2.8), encoded by k141_164_71 or k141_200_10 or k141_40_33.
- Cytosine + H2O + H+ → Ammonium + Uracil in the cytosol. Cytosine deaminase (EC 3.5.4.1), encoded by k141_108_42 or k141_209_35.
- ATP + CMP ⇌ ADP + CDP in the cytosol. Cytidylate kinase (CMP) (EC 2.7.4.14, 2.7.4.25), encoded by k141_225_22 or k141_33_68.
- ATP + CDP ⇌ ADP + CTP in the cytosol. Nucleoside-diphosphate kinase (ATP:CDP) (EC 2.7.4.6), encoded by k141_121_11 or k141_175_50 or k141_93_81.
- CTP + H2O → CDP + H+ + Phosphate in the cytosol. Nucleoside-triphosphatase (CTP) (EC 3.6.1.15, 3.6.1.5), encoded by k141_196_33 or k141_33_23 or k141_35_34.
- CDP + H+ + Phosphoenolpyruvate → CTP + Pyruvate in the cytosol. Pyruvate kinase(4) (EC 2.7.1.40), encoded by k141_175_50.
- CTP + H2O → CMP + H+ + Diphosphate in the cytosol. Nucleoside triphosphate pyrophosphorylase (ctp) (EC 3.6.1.65, 3.6.1.8, 3.6.1.9), encoded by k141_164_82 or k141_54_22.
- CTP + Reduced thioredoxin → DCTP + H2O + Oxidized thioredoxin in the cytosol. Ribonucleoside triphosphate reductase  CTP (EC 1.17.4.2), encoded by k141_164_59 or k141_164_62 or k141_240_121 or k141_71_5.
- DCTP + H2O + H+ → DUTP + Ammonium in the cytosol. DCTP deaminase (EC 3.5.4.13), encoded by k141_154_9 or k141_36_37.
- DUTP + H2O → DUMP + H+ + Diphosphate in the cytosol. DUTP diphosphatase (EC 3.6.1.-, 3.6.1.23, 3.6.1.9), encoded by k141_118_1 or k141_164_82 or k141_172_31.
- DUMP + H2O → Deoxyuridine + Phosphate in the cytosol. 5'-nucleotidase (dUMP) (EC 3.1.3.5, 3.1.3.89), encoded by k141_108_47 or k141_208_1 or k141_246_36.
- ATP + Deoxyuridine → ADP + DUMP + H+ in the cytosol. Deoxyuridine kinase (ATP:Deoxyuridine) (EC 2.7.1.145, 2.7.1.21), encoded by k141_36_30.
- DUMP + 5,10-Methylenetetrahydrofolate → 7,8-Dihydrofolate + DTMP in the cytosol. Thymidylate synthase (EC 2.1.1.45), encoded by k141_209_85.
- ATP + DTMP ⇌ ADP + DTDP in the cytosol. DTMP kinase (EC 2.7.4.12, 2.7.4.13, 2.7.4.9), encoded by k141_163_24.
- ATP + DTDP ⇌ ADP + DTTP in the cytosol. Nucleoside-diphosphate kinase (ATP:dTDP) (EC 2.7.4.6), encoded by k141_121_11 or k141_93_81.
- DTTP + H2O → DTMP + H+ + Diphosphate in the cytosol. Nucleoside triphosphate pyrophosphorylase (dttp) (EC 3.6.1.19, 3.6.1.9), encoded by k141_164_82 or k141_172_31 or k141_228_5.
- DTMP + H2O → Phosphate + Thymidine in the cytosol. 5'-nucleotidase (dTMP) (EC 3.1.3.35, 3.1.3.5, 3.1.3.89), encoded by k141_108_47 or k141_208_1 or k141_246_36.
- ATP + Thymidine → ADP + DTMP + H+ in the cytosol. Thymidine kinase (ATP:thymidine) (EC 2.7.1.145, 2.7.1.21), encoded by k141_163_24 or k141_36_30.
- ATP + DUMP ⇌ ADP + DUDP in the cytosol. Uridylate kinase (dUMP) (EC 2.7.4.13, 2.7.4.4, 2.7.4.9), encoded by k141_154_43 or k141_163_24 or k141_33_126 or k141_33_68.
- ATP + DUDP ⇌ ADP + DUTP in the cytosol. Nucleoside-diphosphate kinase (ATP:dUDP) (EC 2.7.4.6), encoded by k141_121_11 or k141_93_81.
- ATP + DCDP ⇌ ADP + DCTP in the cytosol. Nucleoside-diphosphate kinase (ATP:dCDP) (EC 2.7.4.6), encoded by k141_121_11 or k141_93_81.
- DCTP + H2O → DCMP + H+ + Diphosphate in the cytosol. Nucleoside triphosphate pyrophosphorylase (dctp) (EC 3.6.1.12, 3.6.1.65, 3.6.1.9), encoded by k141_164_82 or k141_172_31 or k141_54_22.
- ATP + DCMP ⇌ ADP + DCDP in the cytosol. Cytidylate kinase (dCMP) (EC 2.7.4.13, 2.7.4.14, 2.7.4.25), encoded by k141_33_68.
- DCMP + H2O → Deoxycytidine + Phosphate in the cytosol. 5'-nucleotidase (dCMP) (EC 3.1.3.5, 3.1.3.89), encoded by k141_108_47 or k141_246_36.
- Deoxycytidine + H2O + H+ → Deoxyuridine + Ammonium in the cytosol. Deoxycytidine deaminase (EC 3.5.4.5), encoded by k141_193_7 or k141_214_3 or k141_36_37.
- CTP + Flavodoxin (reduced) - obsolete → DCTP + Flavodoxin (oxidized) - obsolete + H2O in the cytosol. Ribonucleoside-triphosphate reductase (CTP) (flavodoxin), encoded by k141_164_59 or (k141_164_59 and k141_164_62).
- CDP + Reduced thioredoxin → DCDP + H2O + Oxidized thioredoxin in the cytosol. Ribonucleoside-diphosphate reductase (CDP) (EC 1.17.4.1), encoded by k141_188_55 or k141_93_57 or k141_93_58 or (k141_188_55 and k141_93_58) or (k141_71_5 and k141_93_58) or (k141_93_57 and k141_93_58) or (k141_240_121 and k141_93_57 and k141_93_58) or (k141_71_5 and k141_93_57 and k141_93_58).
- CDP + Glutaredoxin (reduced) → DCDP + Glutaredoxin (oxidized) + H2O in the cytosol. Ribonucleoside-diphosphate reductase (CDP) (glutaredoxin), encoded by k141_93_58.
- 2 GTP → Cyclic diguanosine monophosphate + 2 Diphosphate in the cytosol. Diguanylate cyclase, encoded by k141_127_1 or k141_148_15 or k141_174_4 or k141_209_70 or k141_212_29 or k141_215_25 or k141_226_72 or k141_246_11 or k141_246_16 or k141_83_3 or k141_84_39 or k141_99_60.
- GTP + 2 H2O → GMP + 2 H+ + 2 Phosphate in the cytosol. GTP diphosphohydrolase (EC 3.6.1.5), encoded by k141_40_34.
- GTP + H2O + H+ → Ammonium + XTP in the cytosol. GTP amine hydrolysis (spontaneous), spontaneous (no gene).
- H2O + XTP → H+ + Diphosphate + Xanthosine 5'-phosphate in the cytosol. Nucleoside triphosphate pyrophosphorylase (xtp) (EC 3.6.1.-, 3.6.1.66), encoded by k141_164_82 or k141_35_34.
- GTP → 3',5'-Cyclic GMP + Diphosphate in the cytosol. Guanylate cyclase (EC 4.6.1.1, 4.6.1.2), encoded by k141_174_4 or k141_175_39 or k141_33_12 or k141_83_3 or k141_84_39.
- 3',5'-Cyclic GMP + H2O → GMP + H+ in the cytosol. 3',5'-cyclic-nucleotide phosphodiesterase (EC 3.1.4.17, 3.1.4.35), encoded by k141_174_4 or k141_33_12.
- 5-Phosphoguanylyl(3->5)guanosine + H2O → 2 GMP + H+ in the cytosol. Linear diguanylate phosphodiesterase, encoded by k141_174_4.
- ATP + GDP ⇌ ADP + GTP in the cytosol. Nucleoside-diphosphate kinase (ATP:GDP) (EC 2.7.4.6), encoded by k141_121_11 or k141_175_50 or k141_93_81.
- ATP + UDP ⇌ ADP + UTP in the cytosol. Nucleoside-diphosphate kinase (ATP:UDP) (EC 2.7.4.6), encoded by k141_121_11 or k141_93_81.
- H2O + UTP → H+ + Diphosphate + UMP in the cytosol. Nucleoside triphosphate pyrophosphorylase (utp) (EC 3.6.1.8, 3.6.1.9), encoded by k141_164_82 or k141_228_5.
- Reduced thioredoxin + UTP → DUTP + H2O + Oxidized thioredoxin in the cytosol. Ribonucleoside triphosphate reductase  UTP (EC 1.17.4.2), encoded by k141_164_59 or k141_164_62 or k141_240_121 or k141_71_5.
- Flavodoxin (reduced) - obsolete + UTP → DUTP + Flavodoxin (oxidized) - obsolete + H2O in the cytosol. Ribonucleoside-triphosphate reductase (UTP) (flavodoxin), encoded by k141_164_59 or (k141_164_59 and k141_164_62).
- ATP + H+ + Nicotinate D-ribonucleotide ⇌ Deamino-NAD+ + Diphosphate in the cytosol. Nicotinate-nucleotide adenylyltransferase (EC 2.7.7.1, 2.7.7.18), encoded by k141_228_29 or k141_258_27.
- H2O + UMP → Phosphate + Uridine in the periplasm. 5'-nucleotidase (UMP) (EC 3.1.3.5), encoded by k141_246_36.
- CMP + H2O → Cytidine + Phosphate in the cytosol. 5'-nucleotidase (CMP) (EC 3.1.3.5, 3.1.3.91), encoded by k141_108_47 or k141_226_87 or k141_246_36.
- Cytidine + H2O + H+ → Ammonium + Uridine in the cytosol. Cytidine deaminase (EC 3.5.4.5), encoded by k141_193_7 or k141_214_3.
- ATP + Cytidine → ADP + CMP + H+ in the cytosol. ATP:cytidine 5'-phosphotransferase (EC 2.7.1.213, 2.7.1.48), encoded by k141_105_25 or k141_40_52.
- Cytidine + GTP → CMP + GDP + H+ in the cytosol. Cytidine kinase (GTP) (EC 2.7.1.213, 2.7.1.48), encoded by k141_105_25 or k141_40_52.
- AMP + H2O → Adenosine + Phosphate in the cytosol. 5'-nucleotidase (AMP) (EC 3.1.3.5), encoded by k141_108_47 or k141_226_87 or k141_246_36 or k141_33_23.
- Adenosine + H2O + H+ → Inosine + Ammonium in the cytosol. Adenosine deaminase (EC 3.5.4.4), encoded by k141_209_35.
- Adenosine + ATP → ADP + AMP + H+ in the cytosol. Adenosine kinase (EC 2.7.1.20, 2.7.1.74), encoded by k141_233_13 or k141_93_81.
- GTP + H2O → GDP + H+ + Phosphate in the cytosol. Nucleoside-triphosphatase (GTP) (EC 3.6.1.15, 3.6.1.5, 3.6.5.1, 3.6.5.2, 3.6.5.3, 3.6.5.4, 3.6.5.5, 3.6.5.6), encoded by k141_114_13 or k141_154_31 or k141_173_8 or k141_174_7 or k141_196_33 or k141_1_16 or k141_60_18 or k141_86_159 or (k141_114_13 and k141_175_4 and k141_57_1).
- GTP + H2O → GMP + H+ + Diphosphate in the cytosol. Nucleoside triphosphate pyrophosphorylase (gtp) (EC 3.6.1.-, 3.6.1.8, 3.6.1.9), encoded by k141_164_82 or k141_240_19 or k141_54_22 or (k141_93_57 and k141_93_58).
- ATP + H2O → AMP + H+ + Diphosphate in the cytosol. Nucleoside triphosphate pyrophosphorylase (atp) (EC 3.6.1.8, 3.6.1.9), encoded by k141_164_82.
- H+ + Phosphoenolpyruvate + UDP → Pyruvate + UTP in the cytosol. Pyruvate kinase(2) (EC 2.7.1.40), encoded by k141_175_50 or k141_228_1.
- GDP + H+ + Phosphoenolpyruvate → GTP + Pyruvate in the cytosol. Pyruvate kinase(3) (EC 2.7.1.40), encoded by k141_175_50.
- ADP + Reduced thioredoxin → DADP + H2O + Oxidized thioredoxin in the cytosol. Ribonucleoside-diphosphate reductase (ADP) (EC 1.17.4.1), encoded by k141_188_55 or k141_93_57 or k141_93_58 or (k141_188_55 and k141_93_58) or (k141_71_5 and k141_93_58) or (k141_93_57 and k141_93_58) or (k141_240_121 and k141_93_57 and k141_93_58) or (k141_71_5 and k141_93_57 and k141_93_58).
- ATP + DAMP ⇌ ADP + DADP in the cytosol. Deoxyadenylate kinase (EC 2.7.4.11, 2.7.4.13, 2.7.4.3), encoded by k141_93_81.
- ATP + DADP ⇌ ADP + DATP in the cytosol. Nucleoside-diphosphate kinase (ATP:dADP) (EC 2.7.4.6), encoded by k141_121_11 or k141_93_81.
- DATP + H2O + H+ → DITP(4-) + Ammonium in the cytosol. DATP amine hydrolysis (spontaneous), spontaneous (no gene).
- DITP(4-) + H2O → DIDP; 2'-deoxyinosine-5'-diphosphate(3-) + H+ + Phosphate in the cytosol. Nucleoside-triphosphatase (dITP), encoded by k141_35_34.
- DITP(4-) + H2O → DIMP C10H12N4O7P + H+ + Diphosphate in the cytosol. Nucleoside triphosphate pyrophosphorylase (ditp) (EC 3.6.1.-, 3.6.1.66), encoded by k141_164_82 or k141_35_34.
- DIMP C10H12N4O7P + H2O → Deoxyinosine + Phosphate in the cytosol. 5'-nucleotidase (dIMP), encoded by k141_108_47.
- DATP + H2O → DAMP + H+ + Diphosphate in the cytosol. Nucleoside triphosphate pyrophosphorylase (datp) (EC 3.6.1.19, 3.6.1.9), encoded by k141_164_82.
- DAMP + H2O → Deoxyadenosine + Phosphate in the cytosol. 5'-nucleotidase (dAMP) (EC 3.1.3.5, 3.1.3.89), encoded by k141_108_47 or k141_246_36.
- Deoxyadenosine + H2O + H+ → Deoxyinosine + Ammonium in the cytosol. Deoxyadenosine deaminase (EC 3.5.4.4), encoded by k141_209_35.
- ADP + Glutaredoxin (reduced) → DADP + Glutaredoxin (oxidized) + H2O in the cytosol. Ribonucleoside-diphosphate reductase (ADP) (glutaredoxin), encoded by k141_93_58.
- GDP + Reduced thioredoxin → DGDP + H2O + Oxidized thioredoxin in the cytosol. Ribonucleoside-diphosphate reductase (GDP) (EC 1.17.4.1), encoded by k141_188_55 or k141_93_57 or k141_93_58 or (k141_188_55 and k141_93_58) or (k141_71_5 and k141_93_58) or (k141_93_57 and k141_93_58) or (k141_240_121 and k141_93_57 and k141_93_58) or (k141_71_5 and k141_93_57 and k141_93_58).
- ATP + DGMP ⇌ ADP + DGDP in the cytosol. Deoxyguanylate kinase (dGMP:ATP) (EC 2.7.4.12, 2.7.4.13, 2.7.4.8), encoded by k141_196_22.
- ATP + DGDP ⇌ ADP + DGTP in the cytosol. Nucleoside-diphosphate kinase (ATP:dGDP) (EC 2.7.4.6), encoded by k141_121_11 or k141_93_81.
- DGTP + H2O → DGMP + H+ + Diphosphate in the cytosol. Nucleoside triphosphate pyrophosphorylase (dgtp) (EC 3.6.1.-, 3.6.1.19, 3.6.1.9), encoded by k141_164_82 or k141_240_19 or k141_54_22.
- DGMP + H2O → Deoxyguanosine + Phosphate in the cytosol. 5'-nucleotidase (dGMP) (EC 3.1.3.5, 3.1.3.89), encoded by k141_108_47 or k141_246_36.
- DGTP + H2O → Deoxyguanosine + Inorganic triphosphate in the cytosol. Nucleoside triphosphate tripolyhydrolase (EC 3.1.5.1), encoded by k141_104_41.
- GDP + Glutaredoxin (reduced) → DGDP + Glutaredoxin (oxidized) + H2O in the cytosol. Ribonucleoside-diphosphate reductase (GDP) (glutaredoxin), encoded by k141_93_58.
- Reduced thioredoxin + UDP → DUDP + H2O + Oxidized thioredoxin in the cytosol. Ribonucleoside-diphosphate reductase (UDP) (EC 1.17.4.1), encoded by k141_164_82 or k141_188_55 or k141_93_57 or k141_93_58 or (k141_188_55 and k141_93_58) or (k141_71_5 and k141_93_58) or (k141_93_57 and k141_93_58) or (k141_240_121 and k141_93_57 and k141_93_58) or (k141_71_5 and k141_93_57 and k141_93_58).
- Glutaredoxin (reduced) + UDP → DUDP + Glutaredoxin (oxidized) + H2O in the cytosol. Ribonucleoside-diphosphate reductase (UDP) (glutaredoxin), encoded by k141_93_58.
- ATP + Reduced thioredoxin → DATP + H2O + Oxidized thioredoxin in the cytosol. Ribonucleoside triphosphate reductase  ATP (EC 1.17.4.2), encoded by k141_164_59 or k141_164_62 or k141_240_121 or k141_71_5.
- ATP + Flavodoxin (reduced) - obsolete → DATP + Flavodoxin (oxidized) - obsolete + H2O in the cytosol. Ribonucleoside-triphosphate reductase (ATP) (flavodoxin), encoded by k141_164_59 or (k141_164_59 and k141_164_62).
- GTP + Reduced thioredoxin → DGTP + H2O + Oxidized thioredoxin in the cytosol. Ribonucleoside triphosphate reductase  GTP (EC 1.17.4.2), encoded by k141_164_59 or k141_164_62 or k141_240_121 or k141_71_5.
- Flavodoxin (reduced) - obsolete + GTP → DGTP + Flavodoxin (oxidized) - obsolete + H2O in the cytosol. Ribonucleoside-triphosphate reductase (GTP) (flavodoxin), encoded by k141_164_59 or (k141_164_59 and k141_164_62).

Genes: k141_246_36, k141_108_47, k141_209_35, k141_172_49, k141_93_81, k141_196_22, k141_175_39, k141_233_13, k141_33_70, k141_164_71, k141_200_10, k141_40_33, k141_200_4, k141_108_42, k141_193_7, k141_214_3, k141_105_25, k141_40_52, k141_225_22, k141_33_68, k141_154_9, k141_36_37, k141_127_1, k141_148_15, k141_174_4, k141_209_70, k141_212_29, k141_215_25, k141_226_72, k141_246_11, k141_246_16, k141_83_3, k141_84_39, k141_99_60, k141_163_24, k141_4_9, k141_36_30, k141_177_118, k141_193_8, k141_99_62, k141_118_1, k141_164_82, k141_172_31, k141_40_34, k141_33_12, k141_169_1, k141_173_9, k141_188_108, k141_249_47, k141_249_48, k141_249_50, k141_249_52, k141_29_20, k141_188_110, k141_29_19, k141_29_21, k141_121_11, k141_175_50, k141_228_29, k141_258_27, k141_208_1, k141_226_87, k141_33_23, k141_196_33, k141_35_34, k141_114_13, k141_154_31, k141_173_8, k141_174_7, k141_1_16, k141_60_18, k141_86_159, k141_175_4, k141_57_1, k141_240_19, k141_54_22, k141_93_57, k141_93_58, k141_228_5, k141_104_41, k141_187_1, k141_228_1, k141_188_55, k141_71_5, k141_240_121, k141_164_59, k141_164_62, k141_209_85, k141_154_43, k141_36_36, k141_40_89, k141_33_126, k141_239_39